NAD metabolism in Escherichia coli 2756500
Subsystem of AGORA2 Escherichia coli 2756500, a genome-scale metabolic model of Escherichia coli 2756500, version 2.01. It holds 22 reactions and 28 genes.

1. L-aspartate oxidase, EC 1.4.3.16
   L-aspartate + Water + O2 => Hydrogen peroxide + Ammonium + Oxaloacetate  (cytosol)
   Genes: EC2756500_RS15680 or WP_001094498.1

2. L-aspartate oxidase, EC 1.4.3.16
   L-aspartate + Fumarate => proton + Iminoaspartate + Succinate  (cytosol)

3. quinolinate synthase, EC 4.1.99.-
   Dihydroxyacetone phosphate + Iminoaspartate => 2 Water + hydrogenphosphate + quinolinate(2-)  (cytosol)
   Genes: 1116012.3.1012.peg

4. Nicotinate-Nucleotide Diphosphorylase (Carboxylating), EC 2.4.2.19
   2 proton + 5-Phospho-alpha-D-ribose 1-diphosphate + quinolinate(2-) => Carbon dioxide + Nicotinate D-ribonucleotide + Diphosphate  (cytosol)
   Genes: 1116012.3.369.peg

5. Nicotinate-Nucleotide Adenylyltransferase, EC 2.7.7.1, 2.7.7.18
   ATP + proton + Nicotinate D-ribonucleotide => Deamino-NAD+ + Diphosphate  (cytosol)
   Genes: 1116012.3.913_4.peg

6. NAD synthase (nh3), EC 6.3.1.5, 6.3.5.1
   ATP + Deamino-NAD+ + Ammonium => AMP + proton + Nicotinamide adenine dinucleotide + Diphosphate  (cytosol)
   Genes: 1116012.3.2063.peg

7. NAD Synthase (Glutamine-Hydrolysing), EC 6.3.5.1
   ATP + Deamino-NAD+ + L-glutamine + Water => AMP + L-glutamate + proton + Nicotinamide adenine dinucleotide + Diphosphate  (cytosol)
   Genes: WP_001388183.1

8. Deamino-NAD+ Nucleotidohydrolase, EC 3.6.1.9
   Deamino-NAD+ + Water <=> AMP + 2 proton + Nicotinate D-ribonucleotide  (cytosol)
   Genes: WP_001388735.1

9. Nicotinate-nucleotide dimethylbenzimidazole phosphoribosyltransferase, EC 2.4.2.21
   5,6-Dimethylbenzimidazole + Nicotinate D-ribonucleotide => N1-(5-Phospho-alpha-D-ribosyl)-5,6-dimethylbenzimidazole + proton + Nicotinate  (cytosol)
   Genes: WP_001714096.1 or EC2756500_RS12190

10. NAPRTase, EC 2.4.2.11
   proton + Nicotinate + 5-Phospho-alpha-D-ribose 1-diphosphate => Nicotinate D-ribonucleotide + Diphosphate  (cytosol)
   Genes: WP_001730222.1 or EC2756500_RS14085

11. Nicotinate D-Ribonucleotide Phosphohydrolase, EC 3.1.3.-, 3.1.3.5
   Water + Nicotinate D-ribonucleotide => Nicotinate D-ribonucleoside + hydrogenphosphate  (cytosol)
   Genes: EC2756500_RS03870

12. nucleotide phosphatase, EC 2.4.2.1
   proton + Nicotinate + alpha-D-Ribose 1-phosphate <=> Nicotinate D-ribonucleoside + hydrogenphosphate  (cytosol)
   Genes: EC2756500_RS26455 or WP_000224877.1

13. L-aspartate oxidase, EC 1.4.3.16
   L-aspartate + O2 => Hydrogen peroxide + proton + Iminoaspartate  (cytosol)
   Genes: 1116012.3.3067.peg

14. NAD diphosphatase, EC 3.6.1.22, 3.6.1.9
   Water + Nicotinamide adenine dinucleotide => AMP + 2 proton + NMN  (cytosol)
   Genes: WP_001388735.1

15. nicotinamide-nucleotide adenylyltransferase, EC 2.7.7.1, 2.7.7.18
   ATP + proton + NMN => Nicotinamide adenine dinucleotide + Diphosphate  (cytosol)
   Genes: EC2756500_RS26485 or EC2756500_RS04635

16. NMN phosphatase, EC 3.1.3.2
   ADP + proton + NMN => ATP + N-Ribosylnicotinamide  (cytosol)
   Genes: EC2756500_RS26485 or EC2756500_RS01525

17. Purine-Nucleoside Phosphorylase, EC 2.4.2.-, 2.4.2.1
   hydrogenphosphate + N-Ribosylnicotinamide <=> proton + Nicotinamide + alpha-D-Ribose 1-phosphate  (cytosol)
   Genes: EC2756500_RS26455 or WP_000224877.1

18. nicotinamidase, EC 3.5.1.19
   Water + Nicotinamide => Nicotinate + Ammonium  (cytosol)
   Genes: WP_001730087.1 or EC2756500_RS10705

19. NAD Kinase, EC 2.7.1.23
   ATP + Nicotinamide adenine dinucleotide => ADP + proton + Nicotinamide adenine dinucleotide phosphate  (cytosol)
   Genes: EC2756500_RS15880

20. NAD kinase (dTTP), EC 2.7.1.23
   dTTP + Nicotinamide adenine dinucleotide => dTDP + proton + Nicotinamide adenine dinucleotide phosphate  (cytosol)
   Genes: EC2756500_RS15880

21. NADP phosphatase, EC 3.1.3.-, 3.1.3.1, 3.1.3.2
   Water + Nicotinamide adenine dinucleotide phosphate => Nicotinamide adenine dinucleotide + hydrogenphosphate  (cytosol)
   Genes: WP_001388000.1

22. NAD(P) transhydrogenase (B-specific), EC 1.6.1.1
   Nicotinamide adenine dinucleotide + Nicotinamide adenine dinucleotide phosphate - reduced <=> Nicotinamide adenine dinucleotide - reduced + Nicotinamide adenine dinucleotide phosphate  (cytosol)
   Genes: (WP_001120810.1 or EC2756500_RS24055) or EC2756500_RS09840 or (WP_001730067.1 or EC2756500_RS09835)